One subsystem of Path2Models BMID000000140517, a genome-scale metabolic model of Polynucleobacter necessarius subsp. necessarius (strain STIR1): 57 reactions and 42 genes.
The model assigns no subsystems; reactions are grouped by the KEGG pathway of their KEGG reaction, so a group may be only a fragment of its pathway. Arrows are two-way because the pipeline did not curate directions.

1. ATP:pyruvate 2-O-phosphotransferase, EC 2.7.1.40
   pyruvate + ATP ⇌ H(+) + ADP + phosphoenolpyruvate  (intracellular)
   Genes: Pnec_1531 or Pnec_0662

2. GTP:pyruvate 2-O-phosphotransferase, EC 2.7.1.40
   H(+) + pyruvate + GTP ⇌ H(+) + GDP(2-) + phosphoenolpyruvate  (intracellular)
   Genes: Pnec_1531 or Pnec_0662

3. 2'-Deoxyguanosine 5'-diphosphate:oxidized-thioredoxin 2'-oxidoreductase, EC 1.17.4.1
   thioredoxin + GDP(2-) ⇌ thioredoxin disulfide + H2O + dGDP  (intracellular)
   Genes: Pnec_0222 or Pnec_0223

4. ATP:dGMP phosphotransferase, EC 2.7.4.12, 2.7.4.8
   dGDP + ADP ⇌ ATP + dGMP(2-)  (intracellular)
   Genes: Pnec_0793

5. 2'-Deoxyguanosine 5'-monophosphate phosphohydrolase, EC 3.1.3.2, 3.1.3.31, 3.1.3.5, 3.1.3.6, 3.6.1.11
   H2O + dGMP(2-) ⇌ 2'-deoxyguanosine + phosphate  (intracellular)
   Genes: Pnec_1606

6. ATP:deoxyguanosine 5'-phosphotransferase, EC 2.7.1.113, 2.7.1.74
   H(+) + dGMP(2-) + ADP ⇌ ATP + 2'-deoxyguanosine  (intracellular)
   Genes: Pnec_1606

7. ATP:dGDP phosphotransferase, EC 2.7.4.6
   H(+) + ATP + dGDP ⇌ dGTP(3-) + ADP  (intracellular)
   Genes: Pnec_0662 or Pnec_1531

8. Deoxyguanosine 5'-triphosphate:DNA deoxynucleotidyltransferase (DNA-directed), EC 2.7.7.7
   diphosphate(3-) + DNA ⇌ dGTP(3-) + DNA  (intracellular)
   Genes: Pnec_0002 or Pnec_0256 or Pnec_0644 or Pnec_0839 or Pnec_0884 or Pnec_1232 or Pnec_1249 or Pnec_1429

9. dGTP:pyruvate 2-O-phosphotransferase, EC 2.7.1.40
   pyruvate + dGTP(3-) ⇌ H(+) + dGDP + phosphoenolpyruvate  (intracellular)
   Genes: Pnec_1531 or Pnec_0662

10. dATP:pyruvate 2-O-phosphotransferase, EC 2.7.1.40
   pyruvate + dATP ⇌ H(+) + dADP + phosphoenolpyruvate  (intracellular)
   Genes: Pnec_1531 or Pnec_0662

11. ATP:dADP phosphotransferase, EC 2.7.4.6
   ATP + dADP ⇌ dATP + ADP  (intracellular)
   Genes: Pnec_0662 or Pnec_1531

12. Deoxyadenosine 5'-triphosphate:DNA deoxynucleotidyltransferase (DNA-directed), EC 2.7.7.7
   diphosphate(3-) + DNA ⇌ dATP + DNA  (intracellular)
   Genes: Pnec_0002 or Pnec_0256 or Pnec_0644 or Pnec_0839 or Pnec_0884 or Pnec_1232 or Pnec_1249 or Pnec_1429

13. 2'-Deoxyadenosine 5'-diphosphate:oxidized-thioredoxin 2'-oxidoreductase, EC 1.17.4.1
   thioredoxin + ADP ⇌ thioredoxin disulfide + H2O + dADP  (intracellular)
   Genes: Pnec_0222 or Pnec_0223

14. ATP:dAMP phosphotransferase, EC 2.7.4.11, 2.7.4.3
   dADP + ADP ⇌ ATP + dAMP  (intracellular)
   Genes: Pnec_0309

15. 2'-Deoxyadenosine 5'-monophosphate phosphohydrolase, EC 3.1.3.5
   H2O + dAMP ⇌ 2'-deoxyadenosine + phosphate  (intracellular)
   Genes: Pnec_1606

16. ATP:deoxyadenosine 5'-phosphotransferase, EC 2.7.1.74, 2.7.1.76
   H(+) + dAMP + ADP ⇌ ATP + 2'-deoxyadenosine  (intracellular)
   Genes: Pnec_1606

17. IMP:L-aspartate ligase (GDP-forming), EC 6.3.4.4
   H(+) + IMP(2-) + L-aspartate(1-) + GTP ⇌ 2 H(+) + GDP(2-) + N(6)-(1,2-dicarboxylatoethyl)-AMP(4-) + phosphate  (intracellular)
   Genes: Pnec_0676

18. N6-(1,2-dicarboxyethyl)AMP AMP-lyase (fumarate-forming), EC 4.3.2.2
   AMP + fumarate(2-) ⇌ N(6)-(1,2-dicarboxylatoethyl)-AMP(4-)  (intracellular)
   Genes: Pnec_1511

19. ATP:GMP phosphotransferase, EC 2.7.4.8
   H(+) + GMP(3-) + ATP ⇌ GDP(2-) + ADP  (intracellular)
   Genes: Pnec_0793

20. polyribonucleotide:phosphate guanylyltransferase, EC 2.7.7.8
   A 3'-phosphopolynucleotide + phosphate ⇌ GDP(2-) + A 3'-phosphopolynucleotide  (intracellular)
   Genes: Pnec_0817

21. polyribonucleotide:phosphate adenylyltransferase, EC 2.7.7.8
   A 3'-phosphopolynucleotide + phosphate ⇌ A 3'-phosphopolynucleotide + ADP  (intracellular)
   Genes: Pnec_0817

22. ATP:polynucleotide adenylyltransferase, EC 2.7.7.19, 2.7.7.48, 2.7.7.6
   ATP + A 3'-phosphopolynucleotide ⇌ diphosphate(3-) + A 3'-phosphopolynucleotide  (intracellular)
   Genes: Pnec_0042 or Pnec_0043 or Pnec_0076 or Pnec_0794

23. GTP:RNA guanylyltransferase (DNA-directed), EC 2.7.7.48, 2.7.7.6
   A 3'-phosphopolynucleotide + GTP ⇌ diphosphate(3-) + A 3'-phosphopolynucleotide  (intracellular)
   Genes: Pnec_0042 or Pnec_0043 or Pnec_0076 or Pnec_0794

24. 5-phosphoribosylamine:diphosphate phospho-alpha-D-ribosyltransferase (glutamate-amidating), EC 2.4.2.14
   H2O + L-glutamine zwitterion + 5-phosphoribosyl diphosphate ⇌ diphosphate(3-) + 5-phosphonato-D-ribosylaminium(1-) + L-glutamate  (intracellular)
   Genes: Pnec_1043

25. Xanthosine-5'-phosphate:L-glutamine amido-ligase (AMP-forming), EC 6.3.4.1, 6.3.5.2
   H2O + 5'-xanthylate(2-) + ATP + L-glutamine zwitterion ⇌ 2 H(+) + diphosphate(3-) + GMP(3-) + AMP + L-glutamate  (intracellular)
   Genes: Pnec_0530

26. 5'-Phosphoribosylformylglycinamide:L-glutamine amido-ligase (ADP-forming), EC 6.3.5.3
   H2O + ATP + L-glutamine zwitterion + N(2)-formyl-N(1)-(5-phospho-D-ribosyl)glycinamide(2-) ⇌ H(+) + 2-(Formamido)-N1-(5-prime-phosphoribosyl)acetamidine + ADP + L-glutamate + phosphate  (intracellular)
   Genes: Pnec_0902

27. 2-(Formamido)-N1-(5-phosphoribosyl)acetamidine cyclo-ligase (ADP-forming), EC 6.3.3.1
   H(+) + ATP + 2-(Formamido)-N1-(5-prime-phosphoribosyl)acetamidine ⇌ H(+) + 5-amino-1-(5-phosphonato-D-ribosyl)imidazol-3-ium + ADP + phosphate  (intracellular)
   Genes: Pnec_1476

28. 5-amino-1-(5-phospho-D-ribosyl)imidazole:carbon-dioxide ligase (ADP-forming), EC 6.3.4.18
   2 H(+) + 5-carboxylatoamino-1-(5-O-phosphonato-D-ribosyl)imidazole(3-) + ADP + phosphate ⇌ ATP + 5-amino-1-(5-phosphonato-D-ribosyl)imidazol-3-ium + bicarbonate  (intracellular)
   Genes: Pnec_1527

29. Xanthosine-5'-phosphate:ammonia ligase (AMP-forming), EC 6.3.4.1, 6.3.5.2
   2 H(+) + diphosphate(3-) + GMP(3-) + AMP ⇌ NH4(+) + 5'-xanthylate(2-) + ATP  (intracellular)
   Genes: Pnec_0530

30. IMP:NAD+ oxidoreductase, EC 1.1.1.205
   H(+) + NADH(2-) + 5'-xanthylate(2-) ⇌ IMP(2-) + H2O + NAD(+)  (intracellular)
   Genes: Pnec_0529

31. Inosine 5'-monophosphate phosphohydrolase, EC 3.1.3.1, 3.1.3.31, 3.1.3.5
   inosine + phosphate ⇌ IMP(2-) + H2O  (intracellular)
   Genes: Pnec_1606

32. IMP 1,2-hydrolase (decyclizing), EC 2.1.2.3, 3.5.4.10
   IMP(2-) + H2O ⇌ 5-formamido-1-(5-phospho-D-ribosyl)imidazole-4-carboxamide(2-)  (intracellular)
   Genes: Pnec_1581

33. 10-Formyltetrahydrofolate:5'-phosphoribosyl-5-amino-4-imidazolecarboxamide formyltransferase, EC 2.1.2.3
   10-formyltetrahydrofolate(2-) + 5-amino-1-(5-phospho-D-ribosyl)imidazole-4-carboxamide(2-) ⇌ 5-formamido-1-(5-phospho-D-ribosyl)imidazole-4-carboxamide(2-) + (6S)-5,6,7,8-tetrahydrofolate  (intracellular)
   Genes: Pnec_1581 or Pnec_1456

34. 5-formaminoimidazole-4-carboxamide-1-beta-D-ribofuranosyl 5'-monophosphate synthetase, EC 6.3.4.-
   ATP + 5-amino-1-(5-phospho-D-ribosyl)imidazole-4-carboxamide(2-) + formate ⇌ 5-formamido-1-(5-phospho-D-ribosyl)imidazole-4-carboxamide(2-) + ADP + phosphate  (intracellular)
   Genes: Pnec_1581

35. 10-Formyltetrahydrofolate:5'-phosphoribosylglycinamide formyltransferase, EC 2.1.2.2
   H(+) + N(2)-formyl-N(1)-(5-phospho-D-ribosyl)glycinamide(2-) + (6S)-5,6,7,8-tetrahydrofolate ⇌ 10-formyltetrahydrofolate(2-) + N(1)-(5-phospho-D-ribosyl)glycinamide(1-)  (intracellular)
   Genes: Pnec_1456 or Pnec_1581

36. 5-Phospho-D-ribosylamine:glycine ligase (ADP-forming), EC 6.3.4.13
   H(+) + N(1)-(5-phospho-D-ribosyl)glycinamide(1-) + ADP + phosphate ⇌ glycine + ATP + 5-phosphonato-D-ribosylaminium(1-)  (intracellular)
   Genes: Pnec_1238

37. Xanthosine 5'-phosphate phosphohydrolase, EC 3.1.3.5
   H2O + 5'-xanthylate(2-) ⇌ xanthosine + phosphate  (intracellular)
   Genes: Pnec_1606

38. Guanosine 5'-monophosphate phosphohydrolase, EC 3.1.3.1, 3.1.3.2, 3.1.3.25, 3.1.3.31, 3.1.3.5, 3.1.3.6, 3.6.1.11
   guanosine + phosphate ⇌ GMP(3-) + H2O  (intracellular)
   Genes: Pnec_1606

39. GMP:diphosphate 5-phospho-alpha-D-ribosyltransferase, EC 2.4.2.22, 2.4.2.7, 2.4.2.8
   guanine + 5-phosphoribosyl diphosphate ⇌ diphosphate(3-) + GMP(3-)  (intracellular)
   Genes: Pnec_0968

40. AMP:diphosphate phospho-D-ribosyltransferase, EC 2.4.2.7, 2.4.2.8
   adenine + 5-phosphoribosyl diphosphate ⇌ diphosphate(3-) + AMP  (intracellular)
   Genes: Pnec_0968

41. ATP:sulfate adenylyltransferase, EC 2.7.7.4
   H(+) + ATP + sulfate ⇌ diphosphate(3-) + adenosine 5'-phosphosulfate  (intracellular)
   Genes: Pnec_0476

42. 1-(5'-Phosphoribosyl)-5-amino-4-imidazolecarboxamide:pyrophosphate phosphoribosyltransferase, EC 2.4.2.7
   5-phosphoribosyl diphosphate + 5-amino-4-imidazolecarboxyamide ⇌ diphosphate(3-) + 5-amino-1-(5-phospho-D-ribosyl)imidazole-4-carboxamide(2-)  (intracellular)
   Genes: Pnec_0968

43. 1-(5'-Phosphoribosyl)-5-amino-4-(N-succinocarboxamide)-imidazole AMP-lyase, EC 4.3.2.2
   (2S)-2-[5-amino-1-(5-O-phosphonato-beta-D-ribosyl)imidazole-4-carboxamido]succinate ⇌ 5-amino-1-(5-phospho-D-ribosyl)imidazole-4-carboxamide(2-) + fumarate(2-)  (intracellular)
   Genes: Pnec_1511

44. ATP:GDP phosphotransferase, EC 2.7.4.6, 2.7.4.8
   H(+) + GTP + ADP ⇌ ATP + GDP(2-)  (intracellular)
   Genes: Pnec_0662 or Pnec_1531

45. ATP:D-ribose-5-phosphate diphosphotransferase, EC 2.7.6.1
   H(+) + AMP + 5-phosphoribosyl diphosphate ⇌ ATP + D-ribose 5-phosphate  (intracellular)
   Genes: Pnec_1625

46. D-Ribose 1,5-phosphomutase, EC 5.4.2.2, 5.4.2.7
   alpha-D-ribose 1-phosphate(2-) ⇌ D-ribose 5-phosphate  (intracellular)
   Genes: Pnec_0781

47. ADP-ribose ribophosphohydrolase, EC 3.6.1.-, 3.6.1.13, 3.6.1.21, 3.6.1.53
   H2O + ADP-D-ribose ⇌ 2 H(+) + AMP + D-ribose 5-phosphate  (intracellular)
   Genes: Pnec_0835

48. 1-(5-Phosphoribosyl)-5-amino-4-carboxyimidazole:L-aspartate ligase (ADP-forming), EC 6.3.2.6
   H(+) + (2S)-2-[5-amino-1-(5-O-phosphonato-beta-D-ribosyl)imidazole-4-carboxamido]succinate + ADP + phosphate ⇌ ATP + L-aspartate(1-) + 5-amino-1-(5-phosphonato-D-ribosyl)imidazole-4-carboxylate  (intracellular)
   Genes: Pnec_1529

49. 5-carboxyamino-1-(5-phospho-D-ribosyl)imidazole carboxymutase, EC 5.4.99.18
   5-amino-1-(5-phosphonato-D-ribosyl)imidazole-4-carboxylate ⇌ 5-carboxylatoamino-1-(5-O-phosphonato-D-ribosyl)imidazole(3-)  (intracellular)
   Genes: Pnec_1528

50. ATP:ADP phosphatransferase, EC 2.4.2.12, 2.7.4.6, 3.6.4.10
   ATP + ADP ⇌ ATP + ADP  (intracellular)
   Genes: Pnec_0662 or Pnec_1531

51. ATP:AMP phosphotransferase, EC 2.7.4.3
   AMP + ATP ⇌ 2 ADP  (intracellular)
   Genes: Pnec_0309

52. ATP:adenosine 5'-phosphotransferase, EC 2.7.1.20, 2.7.1.74
   H(+) + AMP + ADP ⇌ adenosine + ATP  (intracellular)
   Genes: Pnec_0225 or Pnec_1606

53. Adenosine 5'-monophosphate phosphohydrolase, EC 3.1.3.1, 3.1.3.2, 3.1.3.31, 3.1.3.5, 3.1.3.6, 3.6.1.11, 3.6.1.5, 3.6.1.9
   adenosine + phosphate ⇌ AMP + H2O  (intracellular)
   Genes: Pnec_1606 or Pnec_0225

54. ATP:IDP phosphotransferase, EC 2.7.4.6
   H(+) + ATP + IDP ⇌ ITP(3-) + ADP  (intracellular)
   Genes: Pnec_0662

55. ATP:GTP 3'-diphosphotransferase, EC 2.7.6.5
   H(+) + AMP + guanosine 3'-diphosphate 5'-triphosphate ⇌ ATP + GTP  (intracellular)
   Genes: Pnec_0795 or Pnec_1011

56. P1,P4-bis(5'-adenosyl)-tetraphosphate nucleotidebisphosphohydrolase, EC 3.6.1.41
   2 H(+) + 2 ADP ⇌ P(1),P(4)-bis(5'-adenosyl) tetraphosphate(4-) + H2O  (intracellular)
   Genes: Pnec_0262

57. ATP:dIDP phosphotransferase, EC 2.7.4.6
   dIDP + ATP ⇌ dITP + ADP  (intracellular)
   Genes: Pnec_0662

Subsystem: Purine metabolism